Pathway: Pathogenic Escherichia coli infection - Erwinia pyrifoliae Ep1/96
KEGG pathway epy05130
Organism: Erwinia pyrifoliae Ep1/96 (Prokaryotes > Bacteria > Enterobacteria > Erwinia)
Genes are placed on KEGG's reference pathway by orthology. The organism may not use every step.
Class: Human Diseases > Infectious disease: bacterial

[Genes]
  gapA (EpC_16320): Glyceraldehyde 3-phosphate dehydrogenase A [K00134; EC 1.2.1.12]
  prgI (EpC_19990): type III secretion protein F [K03221]
  EpC_20000: type III secretion system protein [K22487]
